Peptidoglycan biosynthesis in Vibrio parahaemolyticus BB22OP
Subsystem of Path2Models BMID000000142183, a genome-scale metabolic model of Vibrio parahaemolyticus BB22OP. It holds 14 reactions and 10 genes.
The model assigns no subsystems; reactions are grouped by the KEGG pathway of their KEGG reaction, so a group may be only a fragment of its pathway. Arrows are two-way because the pipeline did not curate directions.

1. UDP-N-acetylmuramoyl-L-alanyl-D-glutamyl-meso-2,6-diaminoheptanedioate:D-alanyl-D-alanine ligase(ADP-forming) (MNXR5251_i), EC 6.3.2.10, 6.3.2.15
   H(+) + UDP-N-acetylmuramoyl-L-alanyl-D-glutamyl-6-carboxy-L-lysyl-D-alanyl-D-alanine + ADP + phosphate <=> UDP-N-acetylmuramoyl-L-alanyl-D-gamma-glutamyl-meso-2,6-diaminoheptanedioate(4-) + ATP + D-alanyl-D-alanine  (intracellular)
   Genes: VPBB_0436

2. D-alanine:D-alanine ligase (ADP-forming) (MNXR614_i), EC 6.3.2.4
   H(+) + D-alanyl-D-alanine + ADP + phosphate <=> 2 D-alanine zwitterion + ATP  (intracellular)
   Genes: VPBB_A0831

3. UDP-N-acetylmuramoyl-L-alanyl-D-glutamyl-L-lysine:alanyl-D-alanine ligase (ADP-forming) (MNXR56012_i), EC 6.3.2.10
   H(+) + ADP + UDP-N-acetyl-alpha-D-muramoyl-L-alanyl-gamma-D-glutamyl-L-lysyl-D-alanyl-D-alanine + phosphate <=> ATP + D-alanyl-D-alanine + UDP-N-acetylmuramoyl-L-alanyl-D-gamma-glutamyl-L-lysine(3-)  (intracellular)
   Genes: VPBB_0436

4. UDP-N-acetylmuramoyl-L-alanyl-D-glutamate:(L)-meso-2,6-diaminoheptanedioate gamma-ligase (ADP-forming) (MNXR5186_i), EC 6.3.2.13
   H(+) + UDP-N-acetylmuramoyl-L-alanyl-D-gamma-glutamyl-meso-2,6-diaminoheptanedioate(4-) + ADP + phosphate <=> ATP + meso-2,6-diaminopimelic acid dizwitterion + UDP-N-acetylmuramoyl-L-alanyl-D-glutamate(4-)  (intracellular)
   Genes: VPBB_0435

5. UDP-N-acetylmuramoyl-L-alanine:D-glutamate ligase(ADP-forming) (MNXR5205_i), EC 6.3.2.9
   H(+) + ADP + phosphate + UDP-N-acetylmuramoyl-L-alanyl-D-glutamate(4-) <=> UDP-N-acetylmuramoyl-L-alaninate(3-) + ATP + D-glutamate  (intracellular)
   Genes: VPBB_0438

6. UDP-N-acetylmuramate:L-alanine ligase (ADP-forming) (MNXR55986_i), EC 6.3.2.8
   H(+) + UDP-N-acetylmuramoyl-L-alaninate(3-) + ADP + phosphate <=> ATP + L-alanine zwitterion + UDP-N-acetyl-alpha-D-muramate  (intracellular)
   Genes: VPBB_0441

7. UDP-N-acetylmuramate:NADP+ oxidoreductase (MNXR56251_i), EC 1.1.1.158
   H(+) + NADH(2-) + UDP-N-acetyl-3-O-(1-carboxylatovinyl)-alpha-D-glucosamine <=> UDP-N-acetyl-alpha-D-muramate + NAD(+)  (intracellular)
   Genes: VPBB_2770

8. UDP-N-acetylmuramate:NADP+ oxidoreductase (MNXR55988_i), EC 1.1.1.158
   H(+) + UDP-N-acetyl-3-O-(1-carboxylatovinyl)-alpha-D-glucosamine + NADPH <=> NADP(+) + UDP-N-acetyl-alpha-D-muramate  (intracellular)
   Genes: VPBB_2770

9. undecaprenyl-diphosphate phosphohydrolase (MNXR56541_i), EC 3.6.1.27
   H2O + Undecaprenyl diphosphate <=> H(+) + ditrans,octacis-undecaprenyl phosphate + phosphate  (intracellular)
   Genes: VPBB_0396

10. UDPMurAc(oyl-L-Ala-D-gamma-Glu-L-Lys-D-Ala-D-Ala):undecaprenyl-phosphate phospho-N-acetylmuramoyl-pentapeptide-transferase (MNXR59903_i), EC 2.7.8.13
   undecaprenyldiphosphonato-N-acetylmuramoyl-L-alanyl-D-gamma-glutamyl-L-lysyl-D-alanyl-D-alanine + UMP(2-) <=> UDP-N-acetyl-alpha-D-muramoyl-L-alanyl-gamma-D-glutamyl-L-lysyl-D-alanyl-D-alanine + ditrans,octacis-undecaprenyl phosphate  (intracellular)
   Genes: VPBB_0437

11. UDP-N-acetylmuramoyl-L-alanyl-gamma-D-glutamyl-meso-2,6-diaminopimeloyl-D-alanyl-D-alanine:undecaprenyl-phosphate phospho-N-acetylmuramoyl-pentapeptide-transferase (MNXR36199_i), EC 2.7.8.13
   UDP-N-acetylmuramoyl-L-alanyl-D-glutamyl-6-carboxy-L-lysyl-D-alanyl-D-alanine + ditrans,octacis-undecaprenyl phosphate <=> N-acetylmuramoyl-L-alanyl-D-glutamyl-meso-2,6-diaminopimelyl-D-alanyl-D-alanine-diphosphoundecaprenol + UMP(2-)  (intracellular)
   Genes: VPBB_0437

12. UDP-N-acetyl-D-glucosamine:undecaprenyl-diphospho-N-acetylmuramoyl-L-alanyl-gamma-D-glutamyl-meso-2,6-diaminopimeloyl-D-alanyl-D-alanine 4-beta-N-acetylglucosaminlytransferase (MNXR55985_i), EC 2.4.1.227
   H(+) + N-acetylmuramoyl-L-alanyl-D-glutamyl-meso-2,6-diaminopimelyl-D-alanyl-D-alanine-diphosphoundecaprenyl-N-acetylglucosamine + UDP <=> N-acetylmuramoyl-L-alanyl-D-glutamyl-meso-2,6-diaminopimelyl-D-alanyl-D-alanine-diphosphoundecaprenol + UDP-N-acetyl-alpha-D-glucosamine(2-)  (intracellular)
   Genes: VPBB_0440

13. Phosphoenolpyruvate:UDP-N-acetyl-D-glucosamine 1-carboxyvinyl-transferase (MNXR55980_i), EC 2.5.1.7
   UDP-N-acetyl-alpha-D-glucosamine(2-) + phosphoenolpyruvate <=> UDP-N-acetyl-3-O-(1-carboxylatovinyl)-alpha-D-glucosamine + phosphate  (intracellular)
   Genes: VPBB_2478

14. UDP-N-acetyl-D-glucosamine:N-acetyl-alpha-D-muramyl(oyl-L-Ala-gamma-D-Glu-L-Lys-D-Ala-D-Ala)-diphosphoundecaprenol 4-beta-N-acetylglucosaminlytransferase (MNXR55984_i), EC 2.4.1.227
   H(+) + undecaprenyldiphosphonato-N-acetyl-(N-acetylglucosaminyl)muramoyl-L-alanyl-gamma-D-glutamyl-L-lysyl-D-alanyl-D-alanine + UDP <=> undecaprenyldiphosphonato-N-acetylmuramoyl-L-alanyl-D-gamma-glutamyl-L-lysyl-D-alanyl-D-alanine + UDP-N-acetyl-alpha-D-glucosamine(2-)  (intracellular)
   Genes: VPBB_0440

Genes: VPBB_0436, VPBB_0435, VPBB_0441, VPBB_0438, VPBB_A0831, VPBB_2478, VPBB_2770, VPBB_0396, VPBB_0440, VPBB_0437